LNT-DEGRADATION in an organism or community that the file does not name
Subsystem of Coproplasma_avistercoris_corn_gapFilled_adapted (ParkinsonLab/Chicken_microbiome), a genome-scale metabolic model of an organism or community that the file does not name. It holds 7 reactions and 4 genes.

1. ATP phosphohydrolase (disaccharide-importing) (rxn05598_c0), EC 3.6.3.18
   H2O [cytosol] + ATP [cytosol] + LACT [extracellular space] → H+ [cytosol] + ADP [cytosol] + Phosphate [cytosol] + LACT [cytosol]
   Genes: k141_202_537_1667 or k141_736_1417_323

2. ATP phosphohydrolase (disaccharide-importing) (rxn05608_c0), EC 7.5.2.1, 3.6.3.19
   H2O [cytosol] + ATP [cytosol] + Amylotriose [extracellular space] → H+ [cytosol] + ADP [cytosol] + Phosphate [cytosol] + Amylotriose [cytosol]
   Genes: k141_202_537_1493 and (k141_397_3778_4881 or k141_736_1417_323)

3. ATP phosphohydrolase (disaccharide-importing) (rxn10833_c0), EC 3.6.3.18
   H2O [cytosol] + ATP [cytosol] + Maltoheptaose [extracellular space] → H+ [cytosol] + ADP [cytosol] + Phosphate [cytosol] + Maltoheptaose [cytosol]
   Genes: k141_202_537_1667 or k141_736_1417_323

4. ATP phosphohydrolase (disaccharide-importing) (rxn10839_c0), EC 3.6.3.18
   H2O [cytosol] + ATP [cytosol] + TRHL [extracellular space] → H+ [cytosol] + ADP [cytosol] + Phosphate [cytosol] + TRHL [cytosol]
   Genes: k141_202_537_1667 or k141_736_1417_323

5. ATP phosphohydrolase (disaccharide-importing) (rxn18552_c0), EC 3.6.3.18
   H2O [cytosol] + ATP [cytosol] + Stachyose [extracellular space] → H+ [cytosol] + ADP [cytosol] + Phosphate [cytosol] + Stachyose [cytosol]
   Genes: k141_202_537_1667 or k141_736_1417_323

6. ATP phosphohydrolase (lbeta-lactose importing) (rxn90005_c0), EC 3.6.3.18, 7.5.2.2
   H2O [cytosol] + ATP [cytosol] + beta-Lactose [extracellular space] → H+ [cytosol] + ADP [cytosol] + Phosphate [cytosol] + beta-Lactose [cytosol]
   Genes: k141_202_537_1667

7. Lacto-N-biose ABC transporter (rxn90009_c0), EC 3.6.3.18, 7.5.2.2
   H2O [cytosol] + ATP [cytosol] + Lacto-N-biose [extracellular space] → H+ [cytosol] + ADP [cytosol] + Phosphate [cytosol] + Lacto-N-biose [cytosol]
   Genes: k141_202_537_1667

Genes: k141_202_537_1667, k141_736_1417_323, k141_202_537_1493, k141_397_3778_4881